626940.0 (lanl/friendlyNets): Transport
Organism: Phascolarctobacterium succinatutens
122 reactions and 87 genes.
The model file names no subsystems; reactions are grouped by the subsystem or pathway that their identifiers have in BiGG, VMH, KEGG or MetaCyc, so a group may be only a fragment of its pathway.

1. Transport of dicarboxylates, extracellular (rxn05561_c0), EC 2.A.56.-.-
   H+ [extracellular space] + Fumarate [extracellular space] <=> Fumarate [cytosol] + H+ [cytosol]
   Genes: UQT41205.1 or UQT41206.1

2. nitrite transport in via proton symport, reversible (rxn05625_c0)
   Nitrite [extracellular space] + H+ [extracellular space] <=> Nitrite [cytosol] + H+ [cytosol]
   Genes: UQT42093.1

3. Transport of succinate, extracellular (rxn05654_c0), EC 2.A.56.-.-
   Succinate [extracellular space] + H+ [extracellular space] <=> Succinate [cytosol] + H+ [cytosol]
   Genes: UQT41205.1 or UQT41206.1

4. L-methionine R-oxide transport via ABC system (rxn05614_c0)
   L-methionine R-oxide [extracellular space] + H2O [cytosol] + ATP [cytosol] => L-methionine R-oxide [cytosol] + ADP [cytosol] + Phosphate [cytosol] + H+ [cytosol]
   Genes: UQT41877.1 and (UQT41299.1 or UQT43034.1 or UQT42062.1 or UQT41878.1)

5. Lead (Pb+2) ABC transporter (rxn10344_c0)
   Pb [cytosol] + H2O [cytosol] + ATP [cytosol] => Pb [extracellular space] + ADP [cytosol] + Phosphate [cytosol] + H+ [cytosol]
   Genes: UQT41594.1 or UQT41945.1 or UQT42375.1

6. oligopeptide-transporting ATPase (rxn05542_c0), EC 3.6.3.23, 3.A.1.5.-
   L-alanylglycine [extracellular space] + H2O [cytosol] + ATP [cytosol] => L-alanylglycine [cytosol] + ADP [cytosol] + Phosphate [cytosol] + H+ [cytosol]
   Genes: UQT41335.1

7. Dipeptide transport via ABC system (ala-thr) (rxn05545_c0), EC 3.A.1.5.-
   ala-L-Thr-L [extracellular space] + H2O [cytosol] + ATP [cytosol] => ala-L-Thr-L [cytosol] + ADP [cytosol] + Phosphate [cytosol] + H+ [cytosol]
   Genes: UQT41335.1

8. Dipeptide transport via ABC system (ala-glu) (rxn05541_c0), EC 3.A.1.5.-
   ala-L-glu-L [extracellular space] + H2O [cytosol] + ATP [cytosol] => ala-L-glu-L [cytosol] + ADP [cytosol] + Phosphate [cytosol] + H+ [cytosol]
   Genes: UQT41335.1

9. salicin transport via PEP:Pyr PTS (rxn05647_c0)
   Phosphoenolpyruvate [cytosol] + Salicin [extracellular space] <=> Salicin-6P [cytosol] + Pyruvate [cytosol]
   Genes: UQT41494.1

10. D-glucosamine transport via PEP:Pyr PTS (rxn05569_c0)
   GLUM [extracellular space] + Phosphoenolpyruvate [cytosol] <=> D-Glucosamine phosphate [cytosol] + Pyruvate [cytosol]
   Genes: UQT41494.1

11. D-fructose transport via PEP:Pyr PTS (rxn05560_c0)
   D-Fructose [extracellular space] + Phosphoenolpyruvate [cytosol] <=> D-fructose-1-phosphate [cytosol] + Pyruvate [cytosol]
   Genes: UQT41494.1 or UQT41496.1 or UQT41496.1 or UQT41496.1

12. mannitol transport via PEP:Pyr PTS (rxn05617_c0)
   D-Mannitol [extracellular space] + Phosphoenolpyruvate [cytosol] <=> D-mannitol-1-phosphate [cytosol] + Pyruvate [cytosol]
   Genes: UQT41494.1

13. maltose transport via PEP:Pyr PTS (rxn05607_c0)
   Maltose [extracellular space] + Phosphoenolpyruvate [cytosol] <=> maltose-6-phosphate [cytosol] + Pyruvate [cytosol]
   Genes: UQT41494.1

14. sucrose transport via PEP:Pyr PTS (rxn05655_c0)
   Sucrose [extracellular space] + Phosphoenolpyruvate [cytosol] <=> 6-Phosphosucrose [cytosol] + Pyruvate [cytosol]
   Genes: UQT41494.1

15. Galactitol transport via PEP:Pyr PTS (rxn05567_c0)
   Dulcose [extracellular space] + Phosphoenolpyruvate [cytosol] <=> Galactitol 1-phosphate [cytosol] + Pyruvate [cytosol]
   Genes: UQT41494.1

16. N-Acetyl-D-glucosamine transport via PEP:Pyr PTS (rxn05485_c0)
   N-Acetyl-D-glucosamine [extracellular space] + Phosphoenolpyruvate [cytosol] <=> N-Acetyl-D-glucosamine 6-phosphate [cytosol] + Pyruvate [cytosol]
   Genes: UQT41494.1

17. arbutin transport via PEP:Pyr PTS (rxn05501_c0)
   Ursin [extracellular space] + Phosphoenolpyruvate [cytosol] <=> Arbutin-6P [cytosol] + Pyruvate [cytosol]
   Genes: UQT41494.1

18. D-sorbitol transport via PEP:Pyr PTS (periplasm) (rxn09242_c0)
   Sorbitol [extracellular space] + Phosphoenolpyruvate [cytosol] <=> Sorbitol 6-phosphate [cytosol] + Pyruvate [cytosol]
   Genes: UQT41494.1

19. D-mannose transport via PEP:Pyr PTS (rxn05610_c0)
   D-Mannose [extracellular space] + Phosphoenolpyruvate [cytosol] <=> D-mannose-6-phosphate [cytosol] + Pyruvate [cytosol]
   Genes: UQT41494.1

20. D-glucose transport via PEP:Pyr PTS (rxn05226_c0)
   D-Glucose [extracellular space] + Phosphoenolpyruvate [cytosol] <=> D-glucose-6-phosphate [cytosol] + Pyruvate [cytosol]
   Genes: UQT41495.1 or UQT41494.1

21. trehalose transport via PEP:Pyr PTS (rxn02005_c0)
   TRHL [extracellular space] + Phosphoenolpyruvate [cytosol] <=> Trehalose 6-phosphate [cytosol] + Pyruvate [cytosol]
   Genes: UQT41494.1

22. Na+/Proline-L symporter (rxn05221_c0)
   L-Proline [extracellular space] + Na+ [extracellular space] <=> L-Proline [cytosol] + Na+ [cytosol]
   Genes: UQT42235.1

23. Cadmium-translocating P-type ATPase (rxn05516_c0), EC 3.6.3.3, 3.6.3.46, 3.A.3.-.-
   Cd2+ [cytosol] + H2O [cytosol] + ATP [cytosol] => Cd2+ [extracellular space] + ADP [cytosol] + Phosphate [cytosol] + H+ [cytosol]
   Genes: UQT41594.1 or UQT41945.1 or UQT42375.1

24. Cob(1)alamin transport via ABC system (periplasm) (rxn08192_c0), EC 3.6.3.33
   Cbl [extracellular space] + H2O [cytosol] + ATP [cytosol] => Cbl [cytosol] + ADP [cytosol] + Phosphate [cytosol] + H+ [cytosol]
   Genes: UQT41126.1 or UQT41125.1 or UQT41199.1 or UQT41588.1 or (UQT41339.1 and (UQT41589.1 or UQT41286.1)) or UQT41587.1

25. ATP phosphohydrolase (glycerol-3-phosphate-importing) (rxn05158_c0), EC 3.6.3.20, 7.6.2.j
   Glycerol-3-phosphate [extracellular space] + H2O [cytosol] + ATP [cytosol] => ADP [cytosol] + Phosphate [cytosol] + H+ [cytosol] + Glycerol-3-phosphate [cytosol]
   Genes: UQT42550.1 or UQT41995.1

26. Na+/glutamate symport (rxn05298_c0)
   L-Glutamate [extracellular space] + Na+ [extracellular space] <=> L-Glutamate [cytosol] + Na+ [cytosol]
   Genes: UQT42165.1 or UQT41518.1

27. GLUt2 (rxn05297_c0)
   L-Glutamate [extracellular space] + H+ [extracellular space] <=> L-Glutamate [cytosol] + H+ [cytosol]
   Genes: UQT41518.1

28. calcium transport in/out via proton antiporter (rxn05514_c0), EC 2.A.19.-.-
   Ca2+ [cytosol] + H+ [extracellular space] <=> Ca2+ [extracellular space] + H+ [cytosol]
   Genes: UQT43031.1

29. nonpolar-amino-acid-transporting ATPase (rxn05161_c0), EC 3.6.3.22
   L-Leucine [extracellular space] + H2O [cytosol] + ATP [cytosol] => L-Leucine [cytosol] + ADP [cytosol] + Phosphate [cytosol] + H+ [cytosol]
   Genes: UQT41967.1 or UQT41969.1 or UQT41968.1 or UQT41964.1 or UQT41966.1 or UQT41965.1

30. chromate transport out via proton antiport (rxn05526_c0), EC 2.A.51.-.-
   chromate [cytosol] + H+ [extracellular space] <=> chromate [extracellular space] + H+ [cytosol]
   Genes: UQT41436.1

31. oligopeptide-transporting ATPase (rxn05539_c0), EC 3.6.3.23, 3.A.1.5.-
   Cys-Gly [extracellular space] + H2O [cytosol] + ATP [cytosol] => Cys-Gly [cytosol] + ADP [cytosol] + Phosphate [cytosol] + H+ [cytosol]
   Genes: UQT42371.1 or UQT41333.1 or UQT42370.1 or UQT41335.1

32. Ammonia transport via diffusion (rxn05466_c0)
   NH3 [extracellular space] <=> NH3 [cytosol]
   Genes: UQT43121.1

33. arginine/ornithine antiporter (periplasm) (rxn08153_c0)
   L-Arginine [extracellular space] + Ornithine [cytosol] <=> Ornithine [extracellular space] + L-Arginine [cytosol]
   Genes: UQT42125.1

34. hexanesulfonate transport via ABC system (rxn05585_c0)
   hexanesulfonate [extracellular space] + H2O [cytosol] + ATP [cytosol] => hexanesulfonate [cytosol] + ADP [cytosol] + Phosphate [cytosol] + H+ [cytosol]
   Genes: UQT42421.1

35. potassium irreversible transport via proton symporter (rxn05595_c0), EC 2.A.37.-.-
   K+ [extracellular space] + H+ [extracellular space] <=> K+ [cytosol] + H+ [cytosol]
   Genes: UQT41045.1 or UQT41043.1 or UQT41044.1

36. oligopeptide-transporting ATPase (rxn05535_c0), EC 3.6.3.23, 3.A.1.5.-
   Gly-Met [extracellular space] + H2O [cytosol] + ATP [cytosol] => Gly-Met [cytosol] + ADP [cytosol] + Phosphate [cytosol] + H+ [cytosol]
   Genes: UQT41335.1

37. phosphate-transporting ATPase (rxn05145_c0), EC 3.6.3.27, 3.A.1.7.-, 7.3.2.1
   Phosphate [extracellular space] + H2O [cytosol] + ATP [cytosol] => ADP [cytosol] + 2 Phosphate [cytosol] + H+ [cytosol]
   Genes: UQT41179.1 or UQT41180.1 or UQT41181.1 or UQT41182.1

38. Proline-specific permease (rxn05564_c0)
   GABA [extracellular space] + H+ [extracellular space] <=> GABA [cytosol] + H+ [cytosol]
   Genes: UQT42818.1

39. nonpolar-amino-acid-transporting ATPase (rxn05219_c0), EC 3.6.3.22
   L-Methionine [extracellular space] + H2O [cytosol] + ATP [cytosol] => L-Methionine [cytosol] + ADP [cytosol] + Phosphate [cytosol] + H+ [cytosol]
   Genes: UQT41876.1 or (UQT41877.1 and (UQT41299.1 or UQT43034.1 or UQT42062.1 or UQT41878.1))

40. zinc transport via ABC system (rxn05150_c0), EC 3.A.1.15.-, 7.2.2.s
   Zn2+ [extracellular space] + H2O [cytosol] + ATP [cytosol] => Zn2+ [cytosol] + ADP [cytosol] + Phosphate [cytosol] + H+ [cytosol]
   Genes: UQT41987.1 or UQT41988.1 or UQT41989.1

41. oligopeptide-transporting ATPase (rxn05533_c0), EC 3.6.3.23, 3.A.1.5.-
   ala-L-asp-L [extracellular space] + H2O [cytosol] + ATP [cytosol] => ala-L-asp-L [cytosol] + ADP [cytosol] + Phosphate [cytosol] + H+ [cytosol]
   Genes: UQT41335.1

42. ethanesulfonate transport via ABC system (rxn05552_c0)
   ethanesulfonate [extracellular space] + H2O [cytosol] + ATP [cytosol] => ethanesulfonate [cytosol] + ADP [cytosol] + Phosphate [cytosol] + H+ [cytosol]
   Genes: UQT42421.1

43. ATP phosphohydrolase (taurine-importing) (rxn05172_c0), EC 3.6.3.36, 3.A.1.17.-
   Taurine [extracellular space] + H2O [cytosol] + ATP [cytosol] => Taurine [cytosol] + ADP [cytosol] + Phosphate [cytosol] + H+ [cytosol]
   Genes: UQT42421.1

44. Gly-Phe ABC transporters (rxn12850_c0), EC 3.A.1.5.-
   Gly-Phe [extracellular space] + H2O [cytosol] + ATP [cytosol] => ADP [cytosol] + Phosphate [cytosol] + H+ [cytosol] + Gly-Phe [cytosol]
   Genes: UQT41335.1

45. Pantothenate sodium symporter (periplasm) (rxn09165_c0)
   PAN [extracellular space] + Na+ [extracellular space] <=> PAN [cytosol] + Na+ [cytosol]
   Genes: UQT42958.1

46. L-carnitine outward transport (H+ antiport) (rxn08262_c0)
   Carnitine [extracellular space] + H+ [extracellular space] <=> Carnitine [cytosol] + H+ [cytosol]
   Genes: UQT42761.1

47. D-methionine transport via ABC system (rxn05183_c0), EC 7.4.2.j
   D-Methionine [extracellular space] + H2O [cytosol] + ATP [cytosol] => D-Methionine [cytosol] + ADP [cytosol] + Phosphate [cytosol] + H+ [cytosol]
   Genes: UQT41877.1 and (UQT41299.1 or UQT43034.1 or UQT42062.1 or UQT41878.1)

48. Aspartate-H+ symport (rxn05217_c0)
   L-Aspartate [extracellular space] + H+ [extracellular space] <=> L-Aspartate [cytosol] + H+ [cytosol]
   Genes: UQT41518.1

49. L-alanine transport in via proton symport (rxn05496_c0)
   L-Alanine [extracellular space] + H+ [extracellular space] <=> L-Alanine [cytosol] + H+ [cytosol]
   Genes: UQT41670.1 or UQT42155.1

50. Alanine-Sodium symporter (rxn05215_c0)
   L-Alanine [extracellular space] + Na+ [extracellular space] <=> L-Alanine [cytosol] + Na+ [cytosol]
   Genes: UQT41670.1 or UQT42155.1

51. Butyro-betaine ABC transport (rxn05193_c0)
   Butyro-betaine [extracellular space] + H2O [cytosol] + ATP [cytosol] => Butyro-betaine [cytosol] + ADP [cytosol] + Phosphate [cytosol] + H+ [cytosol]
   Genes: UQT42548.1

52. Gly-Cys ABC transporters (rxn12848_c0), EC 3.A.1.5.-
   Gly-Cys [extracellular space] + H2O [cytosol] + ATP [cytosol] => ADP [cytosol] + Phosphate [cytosol] + H+ [cytosol] + Gly-Cys [cytosol]
   Genes: UQT41335.1 or UQT41332.1 or UQT42374.1 or UQT41331.1

53. Xanthine ion-coupled transport (rxn05202_c0), EC 2.A.40.-.-
   XAN [extracellular space] + H+ [extracellular space] <=> H+ [cytosol] + XAN [cytosol]
   Genes: UQT42827.1 or UQT42803.1

54. oligopeptide-transporting ATPase (rxn05547_c0), EC 3.6.3.23, 3.A.1.5.-
   Gly-Gln [extracellular space] + H2O [cytosol] + ATP [cytosol] => ADP [cytosol] + Phosphate [cytosol] + H+ [cytosol] + Gly-Gln [cytosol]
   Genes: UQT41335.1

55. L-arabinose transport via ABC system (rxn05173_c0)
   L-Arabinose [extracellular space] + H2O [cytosol] + ATP [cytosol] => L-Arabinose [cytosol] + ADP [cytosol] + Phosphate [cytosol] + H+ [cytosol]
   Genes: UQT42553.1

56. ATP phosphohydrolase (disaccharide-importing) (rxn05608_c0), EC 3.6.3.18
   Amylotriose [extracellular space] + H2O [cytosol] + ATP [cytosol] => Amylotriose [cytosol] + ADP [cytosol] + Phosphate [cytosol] + H+ [cytosol]
   Genes: UQT42553.1

57. ATP phosphohydrolase (vitamin B12-importing) (rxn05515_c0), EC 3.6.3.33
   Vitamin B12r [extracellular space] + H2O [cytosol] + ATP [cytosol] => Vitamin B12r [cytosol] + ADP [cytosol] + Phosphate [cytosol] + H+ [cytosol]
   Genes: UQT41589.1 or UQT41286.1

58. D-alanine transport via proton symport (rxn05494_c0), EC 2.A.3.1.-
   D-Alanine [extracellular space] + H+ [extracellular space] <=> H+ [cytosol] + D-Alanine [cytosol]
   Genes: UQT41670.1 or UQT42155.1

59. iron (II) transport via diffusion (extracellular to periplasm) (rxn08475_c0)
   Fe2+ [cytosol] <=> Fe2+ [extracellular space]
   Genes: UQT42378.1 or UQT41315.1

60. Maltose-ABC transport (rxn05170_c0), EC 3.6.3.18, 3.6.3.19, 3.A.1.1.-
   H2O [cytosol] + ATP [cytosol] + Maltose [extracellular space] => Maltose [cytosol] + ADP [cytosol] + Phosphate [cytosol] + H+ [cytosol]
   Genes: UQT42552.1 or UQT42553.1 or UQT42553.1

61. Isethionate transport via ABC system (rxn05594_c0)
   Isethionate [extracellular space] + H2O [cytosol] + ATP [cytosol] => Isethionate [cytosol] + ADP [cytosol] + Phosphate [cytosol] + H+ [cytosol]
   Genes: UQT42421.1

62. butanesulfonate transport via ABC system (rxn05512_c0)
   butanesulfonate [extracellular space] + H2O [cytosol] + ATP [cytosol] => butanesulfonate [cytosol] + ADP [cytosol] + Phosphate [cytosol] + H+ [cytosol]
   Genes: UQT42421.1

63. Glycine betaine transport via ABC system (rxn05181_c0), EC 3.A.1.12.-
   BET [extracellular space] + H2O [cytosol] + ATP [cytosol] => BET [cytosol] + ADP [cytosol] + Phosphate [cytosol] + H+ [cytosol]
   Genes: UQT42548.1 or UQT42549.1 or UQT42548.1

64. Glycine betaine transport via proton symport, reversible (rxn05579_c0), EC 2.A.1.6.-
   H+ [extracellular space] + BET [extracellular space] <=> H+ [cytosol] + BET [cytosol]
   Genes: UQT42761.1

65. L-tryptophan transport in via proton symport (rxn05663_c0), EC 2.A.3.1.-
   L-Tryptophan [extracellular space] + H+ [extracellular space] <=> L-Tryptophan [cytosol] + H+ [cytosol]
   Genes: UQT41863.1

66. Gly-Try ABC transporters (rxn12851_c0), EC 3.A.1.5.-
   Gly-Tyr [extracellular space] + H2O [cytosol] + ATP [cytosol] => ADP [cytosol] + Phosphate [cytosol] + H+ [cytosol] + Gly-Tyr [cytosol]
   Genes: UQT41335.1

67. Proton sodium antiport (rxn05209_c0)
   H+ [cytosol] + Na+ [extracellular space] <=> H+ [extracellular space] + Na+ [cytosol]
   Genes: (UQT41477.1 and UQT42409.1) or UQT42409.1 or UQT43031.1

68. nonpolar-amino-acid-transporting ATPase (rxn05165_c0), EC 3.6.3.22
   H2O [cytosol] + ATP [cytosol] + L-Proline [extracellular space] => ADP [cytosol] + Phosphate [cytosol] + H+ [cytosol] + L-Proline [cytosol]
   Genes: UQT42549.1

69. cobalt (Co+2) transport via diffusion (extracellular to periplasm) (rxn08241_c0)
   Co2+ [cytosol] <=> Co2+ [extracellular space]
   Genes: UQT42207.1

70. arsenobetaine transport in via ABC system (rxn05504_c0)
   ARSENOBETAINE [extracellular space] + H2O [cytosol] + ATP [cytosol] => ARSENOBETAINE [cytosol] + ADP [cytosol] + Phosphate [cytosol] + H+ [cytosol]
   Genes: UQT42548.1

71. L-methionine S-oxide transport via ABC system (rxn05613_c0)
   L-Methionine S-oxide [extracellular space] + H2O [cytosol] + ATP [cytosol] => ADP [cytosol] + Phosphate [cytosol] + H+ [cytosol] + L-Methionine S-oxide [cytosol]
   Genes: UQT41877.1 and (UQT41299.1 or UQT43034.1 or UQT42062.1 or UQT41878.1)

72. Mercury (Hg+2) ABC transporter (periplasm) (rxn08715_c0)
   Hg2+ [cytosol] + H2O [cytosol] + ATP [cytosol] => Hg2+ [extracellular space] + ADP [cytosol] + Phosphate [cytosol] + H+ [cytosol]
   Genes: UQT41594.1 or UQT41945.1 or UQT42375.1

73. oligopeptide-transporting ATPase (rxn05544_c0), EC 3.6.3.23, 3.A.1.5.-
   Ala-Leu [extracellular space] + H2O [cytosol] + ATP [cytosol] => ADP [cytosol] + Phosphate [cytosol] + H+ [cytosol] + Ala-Leu [cytosol]
   Genes: UQT41335.1

74. cysteate transport via ABC system (rxn05599_c0)
   L-Cysteate [extracellular space] + H2O [cytosol] + ATP [cytosol] => L-Cysteate [cytosol] + ADP [cytosol] + Phosphate [cytosol] + H+ [cytosol]
   Genes: UQT42421.1

75. oligopeptide-transporting ATPase (rxn05537_c0), EC 3.6.3.23
   gly-asp-L [extracellular space] + H2O [cytosol] + ATP [cytosol] => ADP [cytosol] + Phosphate [cytosol] + H+ [cytosol] + gly-asp-L [cytosol]
   Genes: UQT41335.1

76. nitrate transport in via proton symport (rxn05627_c0)
   Nitrate [extracellular space] + H+ [extracellular space] <=> Nitrate [cytosol] + H+ [cytosol]
   Genes: UQT42093.1

77. phosphate transport in/out via three Na+ symporter (rxn05313_c0), EC 2.A.58.-.-
   Phosphate [extracellular space] + 3 Na+ [extracellular space] <=> Phosphate [cytosol] + 3 Na+ [cytosol]
   Genes: UQT41883.1

78. MOPS transport via ABC system (rxn05620_c0)
   MOPS [extracellular space] + H2O [cytosol] + ATP [cytosol] => MOPS [cytosol] + ADP [cytosol] + Phosphate [cytosol] + H+ [cytosol]
   Genes: UQT42421.1

79. monosaccharide-transporting ATPase (rxn05160_c0), EC 3.6.3.17
   D-Ribose [extracellular space] + H2O [cytosol] + ATP [cytosol] => ADP [cytosol] + Phosphate [cytosol] + H+ [cytosol] + D-Ribose [cytosol]
   Genes: UQT42905.1 or UQT42904.1 or UQT42906.1 or UQT42903.1

80. Crotono-betaine ABC transport (rxn05192_c0)
   crotonobetaine [extracellular space] + H2O [cytosol] + ATP [cytosol] => crotonobetaine [cytosol] + ADP [cytosol] + Phosphate [cytosol] + H+ [cytosol]
   Genes: UQT42548.1

81. sulfoacetate transport via ABC system (rxn05656_c0)
   Sulfoacetate [extracellular space] + H2O [cytosol] + ATP [cytosol] => Sulfoacetate [cytosol] + ADP [cytosol] + Phosphate [cytosol] + H+ [cytosol]
   Genes: UQT42421.1

82. Dipeptide transport via ABC system (gly-pro-L) (rxn05538_c0), EC 3.A.1.5.-
   gly-pro-L [extracellular space] + H2O [cytosol] + ATP [cytosol] => ADP [cytosol] + Phosphate [cytosol] + H+ [cytosol] + gly-pro-L [cytosol]
   Genes: UQT41335.1

83. maltohexaose transport via ABC system (periplasm) (rxn08869_c0)
   Maltohexaose [extracellular space] + H2O [cytosol] + ATP [cytosol] => Maltohexaose [cytosol] + ADP [cytosol] + Phosphate [cytosol] + H+ [cytosol]
   Genes: UQT42553.1

84. Gly-Leu ABC transporters (rxn12849_c0), EC 3.A.1.5.-
   Gly-Leu [extracellular space] + H2O [cytosol] + ATP [cytosol] => ADP [cytosol] + Phosphate [cytosol] + H+ [cytosol] + Gly-Leu [cytosol]
   Genes: UQT41335.1

85. nonpolar-amino-acid-transporting ATPase (rxn05179_c0), EC 3.6.3.22
   L-Isoleucine [extracellular space] + H2O [cytosol] + ATP [cytosol] => L-Isoleucine [cytosol] + ADP [cytosol] + Phosphate [cytosol] + H+ [cytosol]
   Genes: UQT41967.1 or UQT41969.1 or UQT41968.1 or UQT41964.1 or UQT41966.1 or UQT41965.1

86. Biotin ABC transporter (rxn05223_c0)
   BIOT [extracellular space] + H2O [cytosol] + ATP [cytosol] => ADP [cytosol] + Phosphate [cytosol] + H+ [cytosol] + BIOT [cytosol]
   Genes: UQT42774.1 or UQT41430.1

87. Vitamin ABC transport (rxn05187_c0)
   Vitamin B12 [extracellular space] + H2O [cytosol] + ATP [cytosol] => Vitamin B12 [cytosol] + ADP [cytosol] + Phosphate [cytosol] + H+ [cytosol]
   Genes: UQT41589.1 or UQT41286.1 or UQT41126.1 or UQT41125.1 or UQT41199.1 or UQT41588.1 or UQT41587.1

88. choline transport via proton symport (periplasm) (rxn08213_c0)
   Choline [extracellular space] + H+ [extracellular space] <=> H+ [cytosol] + Choline [cytosol]
   Genes: UQT42761.1

89. Dipeptide transport via ABC system (gly-glu) (rxn05534_c0)
   gly-glu-L [extracellular space] + H2O [cytosol] + ATP [cytosol] => ADP [cytosol] + Phosphate [cytosol] + H+ [cytosol] + gly-glu-L [cytosol]
   Genes: UQT41335.1

90. methanesulfonate transport via ABC system (rxn05621_c0)
   methanesulfonate [extracellular space] + H2O [cytosol] + ATP [cytosol] => methanesulfonate [cytosol] + ADP [cytosol] + Phosphate [cytosol] + H+ [cytosol]
   Genes: UQT42421.1

91. oligopeptide-transporting ATPase (rxn05540_c0), EC 3.6.3.23, 3.A.1.5.-
   Ala-Gln [extracellular space] + H2O [cytosol] + ATP [cytosol] => ADP [cytosol] + Phosphate [cytosol] + H+ [cytosol] + Ala-Gln [cytosol]
   Genes: UQT41335.1

92. Uracil permease (rxn05197_c0), EC 2.A.40.-.-
   Uracil [extracellular space] + H+ [extracellular space] <=> H+ [cytosol] + Uracil [cytosol]
   Genes: UQT42618.1 or UQT42618.1 or UQT42803.1

93. ATP phosphohydrolase (polar-amino-acid-importing) (rxn05155_c0), EC 3.6.3.21, 7.4.2.1
   L-Glutamine [extracellular space] + H2O [cytosol] + ATP [cytosol] => ADP [cytosol] + Phosphate [cytosol] + L-Glutamine [cytosol] + H+ [cytosol]
   Genes: UQT43110.1 or UQT41507.1 or UQT41506.1

94. Dipeptide transport via ABC system (met-ala) (rxn05536_c0), EC 3.A.1.5.-
   met-L-ala-L [extracellular space] + H2O [cytosol] + ATP [cytosol] => ADP [cytosol] + Phosphate [cytosol] + H+ [cytosol] + met-L-ala-L [cytosol]
   Genes: UQT41335.1

95. nonpolar-amino-acid-transporting ATPase (rxn05168_c0), EC 3.6.3.22
   L-Valine [extracellular space] + H2O [cytosol] + ATP [cytosol] => L-Valine [cytosol] + ADP [cytosol] + Phosphate [cytosol] + H+ [cytosol]
   Genes: UQT41967.1 or UQT41969.1 or UQT41968.1 or UQT41964.1 or UQT41966.1 or UQT41965.1

96. Dipeptide transport via ABC system (gly-asn) (rxn05546_c0), EC 3.A.1.5.-
   gly-asn-L [extracellular space] + H2O [cytosol] + ATP [cytosol] => gly-asn-L [cytosol] + ADP [cytosol] + Phosphate [cytosol] + H+ [cytosol]
   Genes: UQT41335.1

97. Potassium uptake (rxn05206_c0), EC 1.A.1.-.-
   K+ [extracellular space] <=> K+ [cytosol]
   Genes: UQT41750.1

98. oligopeptide-transporting ATPase (rxn05543_c0), EC 3.6.3.23, 3.A.1.5.-
   Ala-His [extracellular space] + H2O [cytosol] + ATP [cytosol] => ADP [cytosol] + Phosphate [cytosol] + H+ [cytosol] + Ala-His [cytosol]
   Genes: UQT41335.1

99. D-Glucose-ABC transport (rxn05147_c0), EC 7.5.2.-
   H2O [cytosol] + ATP [cytosol] + D-Glucose [extracellular space] => D-Glucose [cytosol] + ADP [cytosol] + Phosphate [cytosol] + H+ [cytosol]
   Genes: UQT42553.1

100. Adenosylcobalamin transport via ABC system (periplasm) (rxn08070_c0), EC 3.6.3.33
   Calomide [extracellular space] + H2O [cytosol] + ATP [cytosol] => ADP [cytosol] + Phosphate [cytosol] + H+ [cytosol] + Calomide [cytosol]
   Genes: UQT41589.1 or UQT41286.1 or UQT41126.1 or UQT41125.1 or UQT41199.1 or UQT41588.1 or UQT41587.1

101. D-alanyl-D-alanine (DalaDala) transport via ABC system (periplasm) (rxn08098_c0), EC 3.6.3.23
   Ala-Ala [extracellular space] + H2O [cytosol] + ATP [cytosol] => ADP [cytosol] + Phosphate [cytosol] + H+ [cytosol] + Ala-Ala [cytosol]
   Genes: UQT42371.1 or UQT41333.1 or UQT42370.1 or UQT41335.1

102. Chloride/proton antiport (rxn08233_c0)
   2 Cl- [extracellular space] + H+ [cytosol] <=> 2 Cl- [cytosol] + H+ [extracellular space]
   Genes: UQT42492.1

103. TRANS-RXN-213.ce (rxn27362_c0)
   Oxalate [extracellular space] + Formate [cytosol] <=> Formate [extracellular space] + Oxalate [cytosol]
   Genes: UQT42380.1

104. H2Ot5 (rxn05319_c0)
   H2O [cytosol] => H2O [extracellular space]

105. ATP phosphohydrolase (ferric-ion-transporting) (rxn05195_c0), EC 3.6.3.30, 7.2.2.e
   fe3 [extracellular space] + H2O [cytosol] + ATP [cytosol] => fe3 [cytosol] + ADP [cytosol] + Phosphate [cytosol] + H+ [cytosol]

106. O2 transport via diffusion (rxn05468_c0)
   O2 [extracellular space] <=> O2 [cytosol]

107. CO2 transporter via diffusion (rxn05467_c0)
   CO2 [extracellular space] <=> CO2 [cytosol]

108. Glycogen transport via proton symport (rxn12627_c0)
   H+ [extracellular space] + Glycogen [extracellular space] => Glycogen [cytosol] + H+ [cytosol]

109. Heme transport via ABC system (rxn05148_c0)
   H2O [cytosol] + ATP [cytosol] + Heme [extracellular space] => ADP [cytosol] + Phosphate [cytosol] + Heme [cytosol] + H+ [cytosol]

110. Thiamine transporter (rxn09657_c0)
   H+ [extracellular space] + Thiamin [extracellular space] => Thiamin [cytosol] + H+ [cytosol]

111. L-lysine transport in via proton symport (periplasm) (rxn08854_c0)
   L-Lysine [extracellular space] + H+ [extracellular space] => L-Lysine [cytosol] + H+ [cytosol]

112. manganese transport in via proton symport (rxn05618_c0), EC 2.A.55.-.-
   Mn2+ [extracellular space] + H+ [extracellular space] => Mn2+ [cytosol] + H+ [cytosol]

113. 2obut transporter (mitochondrial) (rxn13195_c0)
   2-Oxobutyrate [cytosol] => 2-Oxobutyrate [extracellular space]

114. 1,2 diacylglycerol transport via flipping (periplasm to cytoplasm, n-C18:0) (rxn07917_c0)
   1,2-Diacyl-sn-glycerol dioctadecanoyl [extracellular space] => 1,2-Diacyl-sn-glycerol dioctadecanoyl [cytosol]

115. TRANS-RXNBWI-115525 (rxn29260_c0)
   H+ [cytosol] + fe3 [extracellular space] => H+ [extracellular space] + fe3 [cytosol]

116. Copper transport via ABC system (rxn10481_c0)
   Cu2+ [extracellular space] + H2O [cytosol] + ATP [cytosol] => Cu2+ [cytosol] + ADP [cytosol] + Phosphate [cytosol] + H+ [cytosol]
   Genes: UQT41594.1 or UQT41945.1 or UQT42375.1

117. Copper-transporting ATPase (rxn05528_c0), EC 3.6.3.-, 3.6.3.4, 3.A.3.-.-
   H2O [cytosol] + ATP [cytosol] + Cu2+ [cytosol] => ADP [cytosol] + Phosphate [cytosol] + Cu2+ [extracellular space] + H+ [cytosol]
   Genes: UQT41594.1 or UQT41945.1 or UQT42375.1

118. magnesium transport in/out via permease (no H+) (rxn05616_c0), EC 1.A.35.-.-
   Mg [cytosol] <=> Mg [extracellular space]
   Genes: UQT42207.1

119. Mg2+-importing ATPase (rxn08924_c0), EC 3.6.3.2, 7.2.2.m
   H2O [cytosol] + ATP [cytosol] + Mg [extracellular space] => ADP [cytosol] + Phosphate [cytosol] + H+ [cytosol] + Mg [cytosol]

120. magnesium (Mg+2) transport in/out via proton antiport (periplasm) (rxn08921_c0)
   2 H+ [cytosol] + Mg [extracellular space] => 2 H+ [extracellular space] + Mg [cytosol]

121. cytochrome-aa oxidase (2 protons translocated) (rxn14424_c0)
   cytochrome-aa-red [cytosol] + 0.5 O2 [cytosol] + 4 H+ [cytosol] => cytochrome-aa-ox [cytosol] + H2O [cytosol] + 2 H+ [extracellular space]

122. cytochrome-aa reductase (menaquinol: 2 protons) (rxn14423_c0)
   Menaquinol 8 [cytosol] + cytochrome-aa-ox [cytosol] => 2 H+ [extracellular space] + Menaquinone 8 [cytosol] + cytochrome-aa-red [cytosol]

Genes: UQT41205.1, UQT41206.1, UQT42093.1, UQT41877.1, UQT41299.1, UQT43034.1, UQT42062.1, UQT41878.1, UQT41594.1, UQT41945.1, UQT42375.1, UQT41335.1, UQT41494.1, UQT42235.1, UQT41126.1, UQT41125.1, UQT41199.1, UQT41588.1, UQT41339.1, UQT41589.1, UQT41286.1, UQT41587.1, UQT41496.1, UQT42550.1, UQT41995.1, UQT42165.1, UQT41518.1, UQT43031.1, UQT41967.1, UQT41969.1, UQT41968.1, UQT41964.1, UQT41966.1, UQT41965.1, UQT41436.1, UQT42371.1, UQT41333.1, UQT42370.1, UQT43121.1, UQT42125.1, UQT42421.1, UQT41045.1, UQT41043.1, UQT41044.1, UQT41179.1, UQT41180.1, UQT41181.1, UQT41182.1, UQT42818.1, UQT41876.1, UQT41987.1, UQT41988.1, UQT41989.1, UQT42958.1, UQT42761.1, UQT41670.1, UQT42155.1, UQT42548.1, UQT41332.1, UQT42374.1, UQT41331.1, UQT42827.1, UQT42803.1, UQT42553.1, UQT42378.1, UQT41315.1, UQT42552.1, UQT42549.1, UQT41863.1, UQT41477.1, UQT42409.1, UQT42207.1, UQT41495.1, UQT41883.1, UQT42905.1, UQT42904.1, UQT42906.1, UQT42903.1, UQT42774.1, UQT41430.1, UQT42618.1, UQT43110.1, UQT41507.1, UQT41506.1, UQT41750.1, UQT42492.1, UQT42380.1